Organism: Bos taurus
Category: Metabolite Pathway / Metabolic
Propagated by homology from SMP0034798

Description
A triglyceride (TG, triacylglycerol, TAG, or triacylglyceride) is an ester derived from glycerol and three fatty acids. Triglycerides are the main constituents of body fat in humans and other animals, as well as vegetable fat. They are also present in the blood to enable the bidirectional transference of adipose fat and blood glucose from the liver, and are a major component of human skin oils. (Wikipedia) De novo biosynthesis of triglycerides is also known as the phosphatidic acid pathway, and it is mainly associated with the liver and adipose tissue. All membrane-localized enzymes are coloured dark green in the image. First, dihydroxyacetone phosphate (or glycerone phosphate) from glycolysis is used by the cytosolic enzyme glycerol-3-phosphate dehydrogenase [NAD(+)] to synthesize sn-glycerol 3-phosphate. Second, the mitochondrial outer membrane enzyme glycerol-3-phosphate acyltransferase esterifies an acyl-group to the sn-1 position of sn-glycerol 3-phosphate to form 1-acyl-sn-glycerol 3-phosphate (lysophosphatidic acid or LPA). The next three steps are localized to the endoplasmic reticulum membrane. The enzyme 1-acyl-sn-glycerol-3-phosphate acyltransferase converts LPA into phosphatidic acid (1,2-diacyl-sn-glycerol 3-phosphate) by esterifying an acyl-group to the sn-2 position of the glycerol backbone. Next, magnesium-dependent phosphatidate phosphatase catalyzes the conversion of phosphatidic acid into diacylglycerol. Last, the enzyme diacylglycerol O-acyltransferase synthesizes triacylglycerol from diacylglycerol and a fatty acyl-CoA.

Proteins
Glycerol-3-phosphate dehydrogenase [NAD(+)], cytoplasmic (GPD1, Q5EA88)

Metabolites
Coenzyme A; DG(20:2(11Z,14Z)/22:5(4Z,7Z,10Z,13Z,16Z)/0:0); Dihydroxyacetone phosphate; Eicosadienoyl-CoA; Glycerol 3-phosphate; Hydrogen Ion; LysoPA(20:2(11Z,14Z)/0:0); NAD; NADH; Osbondoyl-CoA; PA(20:2(11Z,14Z)/22:5(4Z,7Z,10Z,13Z,16Z)); Phosphate; TG(20:2(11Z,14Z)/22:5(4Z,7Z,10Z,13Z,16Z)/20:2(11Z,14Z)); Water

Reactions among these elements
1. Dihydroxyacetone phosphate + NADH => Glycerol 3-phosphate + NAD; catalysed by Glycerol-3-phosphate dehydrogenase [NAD(+)], cytoplasmic (GPD1)
2. Eicosadienoyl-CoA + Glycerol 3-phosphate => Coenzyme A + LysoPA(20:2(11Z,14Z)/0:0); catalysed by Glycerol-3-phosphate acyltransferase (GNPAT)
3. LysoPA(20:2(11Z,14Z)/0:0) + Osbondoyl-CoA => Coenzyme A + PA(20:2(11Z,14Z)/22:5(4Z,7Z,10Z,13Z,16Z)); catalysed by 1-Acyl-sn-glycerol-3-phosphate acyltransferase (AGPAT1)
4. PA(20:2(11Z,14Z)/22:5(4Z,7Z,10Z,13Z,16Z)) + Water => DG(20:2(11Z,14Z)/22:5(4Z,7Z,10Z,13Z,16Z)/0:0) + Phosphate; catalysed by Phosphatidate phosphatase
5. DG(20:2(11Z,14Z)/22:5(4Z,7Z,10Z,13Z,16Z)/0:0) + Eicosadienoyl-CoA => TG(20:2(11Z,14Z)/22:5(4Z,7Z,10Z,13Z,16Z)/20:2(11Z,14Z)) + Coenzyme A; catalysed by Diacylglycerol O-acyltransferase

References
PMID 16305752, PMID 16276094, PMID 11860120, PMID 19393038, PMID 11827942, PMID 12077321

Pathway: De Novo Triacylglycerol Biosynthesis TG(20:2(11Z,14Z)/22:5(4Z,7Z,10Z,13Z,16Z)/20:2(11Z,14Z)) (SMP0160380)